# Cardiolipin Biosynthesis CL(12:0/i-13:0/i-16:0/17:0) (SMP0193433)

Organism: Homo sapiens
Category: Metabolite Pathway / Metabolic

## Reactions among these elements
1. Dihydroxyacetone phosphate + NADH => Glycerol 3-phosphate + NAD; catalyst: Glycerol-3-phosphate dehydrogenase [NAD(+)], cytoplasmic (GPD1)
2. Lauroyl-CoA + Glycerol 3-phosphate => Coenzyme A + LysoPA(12:0/0:0); catalyst: Glycerol-3-phosphate acyltransferase (GPAM), glycerol-3-phosphate acyltransferase

## Proteins
Glycerol-3-phosphate dehydrogenase [NAD(+)], cytoplasmic (GPD1, P21695); 1-Acyl-sn-glycerol-3-phosphate acyltransferase epsilon (AGPAT5, Q9NUQ2); Phosphatidate cytidylyltransferase 2 (CDS2, O95674); CDP-diacylglycerol--glycerol-3-phosphate 3-phosphatidyltransferase, mitochondrial (PGS1, Q32NB8); Phosphatidylglycerophosphatase and protein-tyrosine phosphatase 1 (PTPMT1, Q8WUK0); Cardiolipin synthase (CRLS1, Q9UJA2); Glycerol-3-phosphate acyltransferase

## Genes in the diagram
GPAM

## Metabolites
Coenzyme A; Cytidine monophosphate; Cytidine triphosphate; Dihydroxyacetone phosphate; Glycerol 3-phosphate; Hydrogen Ion; Isotridecanoyl-CoA; Lauroyl-CoA; LysoPA(12:0/0:0); NAD; NADH; PG(16:0/16:0); Phosphate; Pyrophosphate; Water

## Description
Cardiolipin (CL) is an important component of the inner mitochondrial membrane where it constitutes about 20% of the total lipid composition. It is essential for the optimal function of numerous enzymes that are involved in mitochondrial energy metabolism (Wikipedia). Cardiolipin biosynthesis occurs mainly in the mitochondria, but there also exists an alternative synthesis route for CDP-diacylglycerol that takes place in the endoplasmic reticulum. This second route may supplement this pathway. All membrane-localized enzymes are coloured dark green in the image. First, dihydroxyacetone phosphate (or glycerone phosphate) from glycolysis is used by the cytosolic enzyme glycerol-3-phosphate dehydrogenase [NAD(+)] to synthesize sn-glycerol 3-phosphate. Second, the mitochondrial outer membrane enzyme glycerol-3-phosphate acyltransferase esterifies an acyl-group to the sn-1 position of sn-glycerol 3-phosphate to form 1-acyl-sn-glycerol 3-phosphate (lysophosphatidic acid or LPA). Third, the enzyme 1-acyl-sn-glycerol-3-phosphate acyltransferase converts LPA into phosphatidic acid (PA or 1,2-diacyl-sn-glycerol 3-phosphate) by esterifying an acyl-group to the sn-2 position of the glycerol backbone. PA is then transferred to the inner mitochondrial membrane to continue cardiolipin synthesis. Fourth, magnesium-dependent phosphatidate cytidylyltransferase catalyzes the conversion of PA into CDP-diacylglycerol. Fifth, CDP-diacylglycerol--glycerol-3-phosphate 3-phosphatidyltransferase synthesizes phosphatidylglycerophosphate (PGP). Sixth, phosphatidylglycerophosphatase and protein-tyrosine phosphatase dephosphorylates PGP to form phosphatidylglycerol (PG). Last, cardiolipin synthase catalyzes the synthesis of cardiolipin by transferring a phosphatidyl group from a second CDP-diacylglycerol to PG. It requires a divalent metal cation cofactor.

## References
PMID 16678169, PMID 21173190, PMID 22409430, PMID 18238778, PMID 24549054, PMID 7772607, PMID 14702039, PMID 17974005